One subsystem of Rm1021_BL225C (diCenzo-GC/S_meliloti_pSymA_swapping), a genome-scale metabolic model of an organism or community that the file does not name: 21 reactions and 36 genes.
The model file names no subsystems; reactions are grouped by the subsystem or pathway that their identifiers have in BiGG, VMH, KEGG or MetaCyc, so a group may be only a fragment of its pathway.

1. ATP:D-ribose 5-phosphotransferase, EC 2.7.1.15
   ATP + D-Ribose ⇌ ADP + ribose-5-phosphate  (cytoplasm)
   Genes: smc01103 or (smc01103)

2. ATP:D-ribose-5-phosphate pyrophosphotransferase, EC 2.7.6.1
   ATP + ribose-5-phosphate ⇌ AMP + PRPP  (cytoplasm)
   Genes: smc02686 or (smc02686)

3. D-Ribose-5-phosphate ketol-isomerase, EC 5.3.1.6
   ribose-5-phosphate ⇌ D-Ribulose5-phosphate  (cytoplasm)
   Genes: ((smc01613 or Annotated_BL225C.CDS.13014) or smc00152) or (((smc01613) or smc00152))

4. D-Ribulose-5-phosphate 3-epimerase, EC 5.1.3.1
   D-Ribulose5-phosphate ⇌ D-Xylulose5-phosphate  (cytoplasm)
   Genes: (smc00511 or Annotated_BL225C.CDS.13184) or ((smc00511))

5. D-Xylulose 5-phosphate D-glyceraldehyde-3-phosphate-lyase, EC 4.1.2.22, 4.1.2.9
   H+ + Phosphate + D-Xylulose5-phosphate → H2O + Acetylphosphate + Glyceraldehyde3-phosphate  (cytoplasm)
   Genes: (smc04146) or ((smc04146) or (Annotated_BL225C.CDS.11287))

6. 2-Deoxy-D-ribose-5-phosphate acetaldehyde-lyase, EC 4.1.2.4
   deoxyribose-5-phosphate ⇌ Acetaldehyde + Glyceraldehyde3-phosphate  (cytoplasm)
   Genes: (smc02333 or Annotated_BL225C.CDS.12588) or ((smc02333))

7. Sedoheptulose-7-phosphate:D-glyceraldehyde-3-phosphate, EC 2.2.1.1
   Glyceraldehyde3-phosphate + Sedoheptulose7-phosphate ⇌ ribose-5-phosphate + D-Xylulose5-phosphate  (cytoplasm)
   Genes: ((smc03978 or Annotated_BL225C.CDS.13179 or smc02342) or smc00269 or smc00270) or (((smc03978 or smc02342) or smc00269 or smc00270))

8. D-Ribose 1,5-phosphomutase, EC 5.4.2.2, 5.4.2.7
   Ribose 1-phosphate ⇌ ribose-5-phosphate  (cytoplasm)
   Genes: smc04119 or (smc04119)

9. Sedoheptulose-7-phosphate:D-glyceraldehyde-3-phosphate, EC 2.2.1.2
   Glyceraldehyde3-phosphate + Sedoheptulose7-phosphate ⇌ D-fructose-6-phosphate + D-Erythrose4-phosphate  (cytoplasm)
   Genes: smc02495 or (smc02495)

10. 2-dehydro-3-deoxy-D-gluconate-6-phosphate, EC 4.1.2.-, 4.1.2.14
   2-Keto-3-deoxy-6-phosphogluconate ⇌ Pyruvate + Glyceraldehyde3-phosphate  (cytoplasm)
   Genes: (smc02043 or smc03153) or ((smc02043 or smc03153))

11. D-Glucono-1,5-lactone lactonohydrolase, EC 3.1.1.17
   H2O + Gluconolactone → H+ + GLCN  (cytoplasm)
   Genes: (Annotated_BL225C.CDS.11041 or Annotated_BL225C.CDS.12938) or False

12. D-gluconate hydro-lyase, EC 4.2.1.140, 4.2.1.39
   GLCN → H2O + 2-keto-3-deoxygluconate  (cytoplasm)
   Genes: (Annotated_BL225C.CDS.10965 or Annotated_BL225C.CDS.12886) or False

13. ATP:2-dehydro-3-deoxy-D-gluconate 6-phosphotransferase, EC 2.7.1.178, 2.7.1.45
   ATP + 2-keto-3-deoxygluconate ⇌ ADP + 2-Keto-3-deoxy-6-phosphogluconate  (cytoplasm)
   Genes: smc01531 or (smc01531)

14. ATP:D-Gluconate 6-phosphotransferase, EC 2.7.1.12
   ATP + GLCN ⇌ ADP + 6-Phospho-D-gluconate  (cytoplasm)
   Genes: (Annotated_BL225C.CDS.12689 or Annotated_BL225C.CDS.12464) or False

15. 6-Phospho-D-gluconate:NADP+ 2-oxidoreductase (decarboxylating), EC 1.1.1.351, 1.1.1.44
   NADP + 6-Phospho-D-gluconate → NADPH + CO2 + D-Ribulose5-phosphate  (cytoplasm)
   Genes: smc04262 or (smc04262)

16. 6-Phospho-D-gluconate hydro-lyase, EC 4.2.1.12
   6-Phospho-D-gluconate → H2O + 2-Keto-3-deoxy-6-phosphogluconate  (cytoplasm)
   Genes: (smc03068 or Annotated_BL225C.CDS.11065) or ((smc03068))

17. D-Gluconate:(acceptor) 2-oxidoreductase, EC 1.1.99.3
   FAD + GLCN ⇌ FADH2 + 2-Dehydro-D-gluconate  (cytoplasm)
   Genes: Annotated_BL225C.CDS.11401 or Annotated_BL225C.CDS.11402

18. beta-D-Glucose-6-phosphate:NADP+ 1-oxoreductase, EC 1.1.1.49
   NADP + beta-D-Glucose 6-phosphate ⇌ NADPH + H+ + 6-phospho-D-glucono-1-5-lactone  (cytoplasm)
   Genes: smc03070 or (smc03070)

19. 6-Phospho-D-glucono-1,5-lactone lactonohydrolase, EC 3.1.1.31
   H2O + 6-phospho-D-glucono-1-5-lactone → H+ + 6-Phospho-D-gluconate  (cytoplasm)
   Genes: smc03069 or (smc03069)

20. 2-Deoxy-D-ribose 1-phosphate 1,5-phosphomutase, EC 5.4.2.7
   deoxyribose-1-phosphate ⇌ deoxyribose-5-phosphate  (cytoplasm)
   Genes: smc04119 or (smc04119)

21. Deoxyribokinase, EC 2.7.1.15
   ADP + deoxyribose-5-phosphate ⇌ ATP + Thyminose  (cytoplasm)
   Genes: smc04124 or (smc04124)

Genes: smc02686, smc01103, smc01613, Annotated_BL225C.CDS.13014, smc00152, smc04119, smc02333, Annotated_BL225C.CDS.12588, Annotated_BL225C.CDS.11041, Annotated_BL225C.CDS.12938, False, smc04262, smc00511, Annotated_BL225C.CDS.13184, Annotated_BL225C.CDS.10965, Annotated_BL225C.CDS.12886, smc01531, smc04146, Annotated_BL225C.CDS.11287, smc03978, Annotated_BL225C.CDS.13179, smc02342, smc00269, smc00270, Annotated_BL225C.CDS.12689, Annotated_BL225C.CDS.12464, Annotated_BL225C.CDS.11401, Annotated_BL225C.CDS.11402, smc02495, smc03069, smc03068, Annotated_BL225C.CDS.11065, smc03070, smc04124, smc02043, smc03153

Subsystem: Pentose phosphate pathway